AGORA2 Streptococcus agalactiae FSL S3 102: Fatty acid oxidation
Organism: Streptococcus agalactiae FSL S3 102
11 reactions and 11 genes.

- Acetyl-CoA + Butanoyl-CoA <=> 3-Oxohexanoyl-CoA + CoA in the cytosol. acetyl-CoA C-acyltransferase (butanoyl-CoA) (r) (EC 2.3.1.16), encoded by SAG0040_RS18550 or (WP_000796102.1 or SAG0040_RS18550). MetaNetX MNXR343.
- Acetyl-CoA + Hexanoyl-CoA (n-C6:0CoA) <=> 3-Oxooctanoyl-CoA + CoA in the cytosol. acetyl-CoA C-acyltransferase (hexanoyl-CoA) (r) (EC 2.3.1.16), encoded by SAG0040_RS18550. MetaNetX MNXR344.
- Acetyl-CoA + Octanoyl-CoA (n-C8:0CoA) <=> 3-Oxodecanoyl-CoA + CoA in the cytosol. acetyl-CoA C-acyltransferase (octanoyl-CoA) (r) (EC 2.3.1.16), encoded by SAG0040_RS18550. MetaNetX MNXR345.
- Acetyl-CoA + Decanoyl-CoA (n-C10:0CoA) <=> 3-Oxododecanoyl-CoA + CoA in the cytosol. acetyl-CoA C-acyltransferase (decanoyl-CoA) (r) (EC 2.3.1.16), encoded by SAG0040_RS18550. MetaNetX MNXR346.
- Acetyl-CoA + Dodecanoyl-CoA (n-C12:0CoA) <=> 3-Oxotetradecanoyl-CoA + CoA in the cytosol. acetyl-CoA C-acyltransferase (dodecanoyl-CoA) (r) (EC 2.3.1.16), encoded by SAG0040_RS18550. MetaNetX MNXR347.
- Acetyl-CoA + Tetradecanoyl-CoA (n-C14:0CoA) <=> 3-oxopalmitoyl-CoA(4-) + CoA in the cytosol. acetyl-CoA C-acyltransferase (tetradecanoyl-CoA) (r) (EC 2.3.1.16), encoded by SAG0040_RS18550. MetaNetX MNXR348.
- acyl carrier protein + Acetyl-CoA <=> Acetyl-ACP + CoA in the cytosol. Acetyl Coenzyme A Acp Transacylase (EC 2.3.1.38), encoded by (SAG0040_RS15035 or SAG0040_RS15375) and SAG0040_RS15010. MetaNetX MNXR35617.
- (S)-3-Hydroxyacyl-CoA + NAD+ <=> 3-Oxoacyl-CoA + H+ + NADH in the cytosol. (3S)-3-Hydroxyacyl-CoA:NAD+ oxidoreductase, encoded by SAG0040_RS17330.
- 3-Hydroxybutanoyl-CoA + NADP+ <=> Acetoacetyl-CoA + 2 H+ + NADPH in the cytosol. (S)-3-Hydroxybutanoyl-CoA:NADP+ oxidoreductase, encoded by WP_000153121.1 or SAG0040_RS17330.
- acyl carrier protein + Malonyl-CoA <=> CoA + Malonyl-[acyl-carrier protein] in the cytosol. Malonyl Coenzyme A-Acp Transacylase (EC 2.3.1.85), encoded by SAG0040_RS15025 or WP_001044787.1. MetaNetX MNXR35619.
- O2 + Palmitoyl-CoA (n-C16:0CoA) + All-trans-Retinol => Retinyl Palmitate + CoA + H2O in the cytosol. Palmitoyl-CoA:retinol O-acyltransferase, encoded by SAG0040_RS19980 or WP_032456148.1.

Genes: SAG0040_RS18550, WP_000796102.1, SAG0040_RS15035, SAG0040_RS15375, SAG0040_RS15010, SAG0040_RS17330, WP_000153121.1, SAG0040_RS15025, WP_001044787.1, SAG0040_RS19980, WP_032456148.1